One subsystem of Oscillatoria-nigro-viridis (paromita98/RECONSTRUCTION-OF-GENOME-SCALE-METABOLIC-MODEL), a genome-scale metabolic model of an organism or community that the file does not name: 3 reactions.

- H2O + H+ + Cytidine => NH3 + Uridine in the cytosol. Cytidine aminohydrolase (EC 3.5.4.5, 3.5.4.14), no gene assigned.
- H2O + H+ + Deoxycytidine => NH3 + Deoxyuridine in the cytosol. Deoxycytidine aminohydrolase (EC 3.5.4.5, 3.5.4.14), no gene assigned.
- H2O + H+ + 5'-Deoxy-5-fluorocytidine => NH3 + Doxifluridine in the cytosol. 5'-deoxy-5-fluorocytidine aminohydrolase (EC 3.5.4.5, 3.5.4.14), no gene assigned.

Subsystem: pyrimidine ribonucleosides degradation